C_difficile_630 (cumbof/muODE): diethylphosphate degradation
Organism: an organism or community that the file does not name
5 reactions and 3 genes.

reaction | equation | compartment | EC | gene rule | PMID
Glycerone phosphate phosphohydrolase (alkaline optimum) | H2O + Glycerone-phosphate -> Phosphate + Glycerone | cytosol | 3.1.3.2, 3.1.3.1 | NC_009089_1_2965 | -
thiamin monophosphate phosphohydrolase | H2O + Thiamine phosphate -> Phosphate + Thiamin | cytosol | 3.1.3.2, 3.1.3.1 | NC_009089_1_2670 or NC_009089_1_2965 or NC_009089_1_3490 | -
4-Nitrophenyl phosphate phosphohydrolase | H2O + 4-Nitrophenyl phosphate -> Phosphate + PNP | cytosol | 3.1.3.2, 3.1.3.1 | NC_009089_1_2965 | -
2-Amino-4-hydroxy-6-(erythro-1,2,3-trihydroxypropyl) dihydropteridine triphosphate phosphohydrolase (alkaline optimum) | 3 H2O + 7,8-Dihydroneopterin 3'-triphosphate -> 3 Phosphate + 2 H+ + Dihydroneopterin | cytosol | 3.1.3.2, 3.1.3.1 | NC_009089_1_2965 | -
alkaline phosphatase | H2O + ethylphosphate -> Phosphate + Ethanol | cytosol | 3.1.3.2, 3.1.3.1 | NC_009089_1_2965 | -

Genes: NC_009089_1_2965, NC_009089_1_2670, NC_009089_1_3490